Ubiquinone and other terpenoid-quinone biosynthesis in Bacillus cereus BAG1X1 3
Subsystem of AGORA2 Bacillus cereus BAG1X1 3, a genome-scale metabolic model of Bacillus cereus BAG1X1 3, version 2.01. It holds 26 reactions and 16 genes.

1. Chorismate pyruvate lyase, EC 4.1.3.40
   chorismate => 4-hydroxybenzoate + Pyruvate  (cytosol)

2. Hydroxybenzoate octaprenyltransferase, EC 2.5.1.39
   4-hydroxybenzoate + all-trans-Octaprenyl diphosphate => 3-Octaprenyl-4-hydroxybenzoate + Diphosphate  (cytosol)

3. Octaprenyl-hydroxybenzoate decarboxylase, EC 4.1.1.-
   3-Octaprenyl-4-hydroxybenzoate + proton => 2-Octaprenylphenol + Carbon dioxide  (cytosol)

4. 2-Octaprenylphenol hydroxylase (anaerobic)
   2-Octaprenylphenol + 2 ATP + 3 Water + Nicotinamide adenine dinucleotide => 2-Octaprenyl-6-hydroxyphenol + 2 ADP + 3 proton + Nicotinamide adenine dinucleotide - reduced + 2 hydrogenphosphate  (cytosol)

5. 2-octaprenyl-6-hydroxyphenol methylase, EC 2.1.1.222, 2.1.1.64
   2-Octaprenyl-6-hydroxyphenol + S-Adenosyl-L-methionine => 2-Octaprenyl-6-methoxyphenol + S-Adenosyl-L-homocysteine + proton  (cytosol)
   Genes: ICG_RS21295 or WP_000428761.1

6. 2-octaprenyl-6-methoxyphenol hydroxylase (anaerobic), EC 1.14.13.-
   2-Octaprenyl-6-methoxyphenol + 2 ATP + 3 Water + Nicotinamide adenine dinucleotide => 2-Octaprenyl-6-methoxy-1,4-benzoquinol + 2 ADP + 3 proton + Nicotinamide adenine dinucleotide - reduced + 2 hydrogenphosphate  (cytosol)

7. 2-Octaprenyl-6-methoxy-benzoquinol methylase, EC 2.1.1.201
   2-Octaprenyl-6-methoxy-1,4-benzoquinol + S-Adenosyl-L-methionine => 2-Octaprenyl-3-methyl-6-methoxy- 1,4-benzoquinol + S-Adenosyl-L-homocysteine + proton  (cytosol)

8. 2-Octaprenyl-3-methyl-6-methoxy-1,4-benzoquinol hydroxylase (anaerobic), EC 1.14.13.-
   2-Octaprenyl-3-methyl-6-methoxy- 1,4-benzoquinol + 2 ATP + 3 Water + Nicotinamide adenine dinucleotide => 2-Octaprenyl-3-methyl-5-hydroxy-6-methoxy-1,4-benzoquinol + 2 ADP + 3 proton + Nicotinamide adenine dinucleotide - reduced + 2 hydrogenphosphate  (cytosol)

9. 3-Dimethylubiquinonol 3-methyltransferase, EC 2.1.1.64
   2-Octaprenyl-3-methyl-5-hydroxy-6-methoxy-1,4-benzoquinol + S-Adenosyl-L-methionine => S-Adenosyl-L-homocysteine + proton + Ubiquinol-8  (cytosol)

10. S-adenosylmethione,2-demthylmenaquinone methyltransferase (menaquinone 7)
   S-Adenosyl-L-homocysteine + Menaquinol 7 + Nicotinamide adenine dinucleotide phosphate => 2-Demethylmenaquinone 7 + S-Adenosyl-L-methionine + Nicotinamide adenine dinucleotide phosphate - reduced  (cytosol)

11. 1,4-dihydroxy-2-naphthoate polyprenyltransferase, EC 2.5.1.74
   2-Demethylmenaquinone 7 + Carbon dioxide + Nicotinamide adenine dinucleotide - reduced + Diphosphate => 1,4-Dihydroxy-2-naphthoate + all-trans-Heptaprenyl diphosphate + Nicotinamide adenine dinucleotide  (cytosol)

12. 1,4-dihydroxy-2-naphthoate octaprenyltransferase (EC 2.5.1.74)
   1,4-Dihydroxy-2-naphthoate + Phytyl diphosphate <=> Carbon dioxide + Demethylphylloquinone + proton + Diphosphate  (cytosol)
   Genes: WP_000425742.1

13. 2-heptaprenyl-1,4-naphthoquinone methyltransferase (EC 2.1.1.163), EC 2.1.1.-
   S-Adenosyl-L-methionine + Demethylphylloquinone <=> S-Adenosyl-L-homocysteine + proton + phylloquinone  (cytosol)
   Genes: (ICG_RS11405 or ICG_RS24180) or (ICG_RS21295 or WP_000428761.1)

14. 1,4-dihydroxy-2-naphthoate octaprenyltransferase
   1,4-Dihydroxy-2-naphthoate + all-trans-Octaprenyl diphosphate => 2-Demethylmenaquinone 8 + Carbon dioxide + proton + Diphosphate  (cytosol)
   Genes: 1053172.3.690.peg

15. S-adenosylmethione:2-demthylmenaquinone methyltransferase (menaquinone 8)
   2-Demethylmenaquinone 8 + S-Adenosyl-L-methionine => S-Adenosyl-L-homocysteine + proton + Menaquinone 8  (cytosol)
   Genes: ICG_RS11405 or ICG_RS24180

16. 1,4-dihydroxy-2-naphthoate octaprenyltransferase, EC 2.5.1.74
   1,4-Dihydroxy-2-naphthoate + proton + all-trans-Octaprenyl diphosphate => 2-Demethylmenaquinol 8 + Carbon dioxide + Diphosphate  (cytosol)
   Genes: WP_000425742.1

17. S-adenosylmethione:2-demthylmenaquinole methyltransferase (menaquinone 8), EC 2.1.1.163
   2-Demethylmenaquinol 8 + S-Adenosyl-L-methionine => S-Adenosyl-L-homocysteine + proton + Menaquinol 8  (cytosol)

18. 2 succinyl 6 hydroxy 2 4 cyclohexadiene 1 carboxylate synthase, EC 4.2.99.20, 2.2.1.9
   2-Oxoglutarate + proton + Isochorismate <=> 2-Succinyl-6-hydroxy-2,4-cyclohexadiene-1-carboxylate + Carbon dioxide + Pyruvate  (cytosol)

19. O-succinylbenzoate-CoA synthase, EC 4.2.1.-
   2-Succinyl-6-hydroxy-2,4-cyclohexadiene-1-carboxylate => Water + o-Succinylbenzoate  (cytosol)
   Genes: 1053172.3.696.peg

20. o-succinylbenzoate-CoA ligase, EC 6.2.1.26
   ATP + Coenzyme A + o-Succinylbenzoate => AMP + Diphosphate + O-Succinylbenzoyl-CoA  (cytosol)
   Genes: 1053172.3.695.peg

21. 1,4-dihydroxy-2-naphthoyl-CoA synthase
   proton + O-Succinylbenzoyl-CoA => 1,4-Dihydroxy-2-naphthoyl-CoA + Water  (cytosol)
   Genes: ICG_RS03530 or (WP_000775439.1 or ICG_RS15335)

22. 1,4-dihydroxy-2-naphthoyl-CoA hydrolase
   1,4-Dihydroxy-2-naphthoyl-CoA + Water => Coenzyme A + 1,4-Dihydroxy-2-naphthoate + proton  (cytosol)
   Genes: 1053172.3.650.peg

23. naphthoate synthase, EC 4.1.3.36
   O-Succinylbenzoyl-CoA => Coenzyme A + 1,4-Dihydroxy-2-naphthoate  (cytosol)
   Genes: 1053172.3.694.peg

24. isochorismate synthase, EC 5.4.99.6
   chorismate <=> Isochorismate  (cytosol)
   Genes: 1053172.3.691.peg

25. 2-succinyl-5-enolpyruvyl-6-hydroxy-3-cyclohexene-1-carboxylic-acid synthase, EC 2.2.1.9
   2-Oxoglutarate + proton + Isochorismate => 2-Succinyl-5-enolpyruvyl-6-hydroxy-3-cyclohexene-1-carboxylate + Carbon dioxide  (cytosol)
   Genes: 1053172.3.692.peg

26. 2-succinyl-6-hydroxy-2,4-cyclohexadiene-1-carboxylate synthase, EC 4.2.99.20
   2-Succinyl-5-enolpyruvyl-6-hydroxy-3-cyclohexene-1-carboxylate => 2-Succinyl-6-hydroxy-2,4-cyclohexadiene-1-carboxylate + Pyruvate  (cytosol)
   Genes: 1053172.3.693.peg

Genes: ICG_RS11405, ICG_RS24180, WP_000425742.1, 1053172.3.690.peg, ICG_RS03530, WP_000775439.1, ICG_RS15335, 1053172.3.691.peg, 1053172.3.650.peg, 1053172.3.694.peg, ICG_RS21295, WP_000428761.1, 1053172.3.692.peg, 1053172.3.693.peg, 1053172.3.695.peg, 1053172.3.696.peg